EMBL GEMs Lactobacillus frumenti DSM 13145: Amino acids and related molecules
Organism: Lactobacillus frumenti DSM 13145
7 reactions and 4 genes.
The model file names no subsystems; reactions are grouped by the subsystem or pathway that their identifiers have in BiGG, VMH, KEGG or MetaCyc, so a group may be only a fragment of its pathway.

reaction | equation | compartment | EC | gene rule | PMID
Tetrahydrodipicolinate acetyltransferase | Acetyl-CoA + H2O + 2,3,4,5-Tetrahydrodipicolinate => CoA + N Acetyl L 2 amino 6 oxopimelate | cytosol | 2.3.1.-, 2.3.1.89 | WP_057750855.1 | -
Acetyl L L diaminopimelate aminotransferase | L-Glutamate + N Acetyl L 2 amino 6 oxopimelate => 2-Oxoglutarate + N6 Acetyl LL 2 6 diaminopimelate | cytosol | - | WP_057750496.1 | -
N6 acetyl LL 2 6 diaminoheptanedioate amidohydrolase | H2O + N6 Acetyl LL 2 6 diaminopimelate <=> LL-2,6-Diaminoheptanedioate + Acetate | cytosol | - | WP_057750850.1 | -
L methionine R oxide reductase  trdrd | Reduced thioredoxin + L methionine R oxide => H2O + L-Methionine + Oxidized thioredoxin | cytosol | - | - | -
L methionine S oxide reductase  H2O2 | Hydrogen peroxide + L-Methionine => H2O + L Methionine S oxide | cytosol | - | WP_057750614.1 | -
L methionine S oxide reductase  trdrd | Reduced thioredoxin + L Methionine S oxide => H2O + L-Methionine + Oxidized thioredoxin | cytosol | 1.8.4.13, 1.8.4.14 | WP_057750614.1 | -
5 deoxyribos 5 ylhomocysteinase | H2O + S-Ribosyl-L-homocysteine => L-Homocysteine + D-Ribose | cytosol | 4.4.1.21 | - | -

Genes: WP_057750850.1, WP_057750855.1, WP_057750496.1, WP_057750614.1